Riboflavin metabolism in Gardnerella vaginalis
Subsystem of 2702.178 (emmamglass/bacterialvaginosis_interactions), a genome-scale metabolic model of Gardnerella vaginalis. It holds 5 reactions and 4 genes.
The model file names no subsystems; reactions are grouped by the subsystem or pathway that their identifiers have in BiGG, VMH, KEGG or MetaCyc, so a group may be only a fragment of its pathway.
Identifiers like clt:CM240_0372 are KEGG genes, often of other species, which seem to stand in for this genome's matching genes.

1. 5-amino-6-(5-phosphoribitylamino)uracil phosphatase, EC 3.1.3.-, 3.1.3.104
   5-Amino-6--5-phosphoribitylaminouracil + H2O -> 4--1-D-Ribitylamino-5-aminouracil + Phosphate  (cytosol)
   Genes: clt:CM240_0372

2. FAD nucleotidohydrolase, EC 3.6.1.18, 3.6.1.9
   FAD + H2O -> FMN + AMP + 2 H+  (cytosol)

3. ATP:riboflavin 5'-phosphotransferase, EC 2.7.1.26
   Riboflavin + ATP <-> ADP + FMN  (cytosol)
   Genes: pra:PALO_10240 or gvg:HMPREF0421_20346 or sbr:SY1_23010

4. Fmn Hydrolase, EC 3.1.3.-, 3.1.3.102, 3.1.3.2
   H2O + FMN -> Phosphate + H+ + Riboflavin  (cytosol)
   Genes: pra:PALO_10240

5. ATP:FMN adenylyltransferase, EC 2.7.7.2
   ATP + FMN -> FAD + PPi  (cytosol)
   Genes: gvg:HMPREF0421_20346 or sbr:SY1_23010